KBase model GCF_000739475.1: Purine metabolism
Organism: Borreliella valaisiana Tom4006
28 reactions and 9 genes.
The model file names no subsystems; reactions are grouped by the subsystem or pathway that their identifiers have in BiGG, VMH, KEGG or MetaCyc, so a group may be only a fragment of its pathway.

reaction | equation | compartment | EC | gene rule | PMID
rxn00836_c0: IMP:diphosphate phospho-D-ribosyltransferase | PRPP + HYXN -> PPi + H+ + IMP | cytosol | 2.4.2.8 | P613_RS00495 | -
rxn00834_c0: IMP:NAD+ oxidoreductase | H2O + NAD + IMP <-> NADH + H+ + XMP | cytosol | 1.1.1.205 | P613_RS04405 | -
rxn00917_c0: Xanthosine-5'-phosphate:L-glutamine amido-ligase (AMP-forming) | H2O + ATP + L-Glutamine + XMP -> PPi + AMP + L-Glutamate + 3 H+ + GMP | cytosol | 6.3.5.2 | P613_RS04410 | -
rxn00130_c0: AMP aminohydrolase | NH3 + IMP -> H2O + AMP + H+ | cytosol | 3.5.4.17, 3.5.4.6 | - | -
rxn00242_c0: guanosine-3',5'-bis(diphosphate) 3'-diphosphohydrolase | H2O + Guanosine 3',5'-bis(diphosphate) -> PPi + GDP | cytosol | 3.1.7.2 | P613_RS00945 | -
rxn00097_c0: ATP:AMP phosphotransferase | ATP + AMP + H+ <-> 2 ADP | cytosol | 2.7.4.3 | P613_RS02045 | -
rxn04457_c0: rxn04457 | 5-Hydroxy-2-oxo-4-ureido-2,5-dihydro-1H-imidazole-5-carboxylate -> CO2 + (R)-Allantoin | cytosol | - | - | -
rxn01444_c0: ATP:deoxyguanosine 5'-phosphotransferase | ATP + Deoxyguanosine <-> ADP + H+ + dGMP | cytosol | 2.7.1.113 | P613_RS01170 | -
rxn00139_c0: AMP:diphosphate phospho-D-ribosyltransferase | PRPP + Adenine -> PPi + AMP + H+ | cytosol | 2.4.2.7, 2.4.2.8 | P613_RS03900 | -
rxn00237_c0: ATP:GDP phosphotransferase | ATP + GDP <-> ADP + GTP | cytosol | 2.7.4.6 | P613_RS02315 | -
rxn00915_c0: GMP:diphosphate 5-phospho-alpha-D-ribosyltransferase | PRPP + Guanine -> PPi + H+ + GMP | cytosol | 2.4.2.22, 2.4.2.7, 2.4.2.8 | P613_RS00495 | -
rxn00515_c0: ATP:IDP phosphotransferase | ATP + IDP <-> ADP + ITP | cytosol | 2.7.4.6 | P613_RS02315 | -
rxn01353_c0: ATP:dGDP phosphotransferase | ATP + dGDP <-> ADP + dGTP | cytosol | 2.7.4.6 | P613_RS02315 | -
rxn01508_c0: ATP:deoxyadenosine 5'-phosphotransferase | ATP + Deoxyadenosine <-> ADP + H+ + dAMP | cytosol | 2.7.1.76 | P613_RS01170 | -
rxn01127_c0: ATP:dAMP phosphotransferase | ATP + H+ + dAMP <-> ADP + dADP | cytosol | 2.7.4.11, 2.7.4.3 | P613_RS02045 | -
rxn00839_c0: ATP:dADP phosphotransferase | ATP + dADP <-> ADP + dATP | cytosol | 2.7.4.6 | P613_RS02315 | -
rxn00303_c0: ATP:GTP 3'-diphosphotransferase | ATP + GTP <-> AMP + 2 H+ + Guanosine 5'-triphosphate,3'-diphosphate | cytosol | 2.7.6.5 | P613_RS00945 | -
rxn00065_c0: ATP diphosphate-lyase (cyclizing; 3',5'-cyclic-AMP-forming) | ATP -> PPi + H+ + cAMP | cytosol | 4.6.1.1 | P613_RS03625 or P613_RS03625 | -
rxn05234_c0: 2'-Deoxyguanosine 5'-triphosphate:oxydized-thioredoxin 2'-oxidoreductase | GTP + trdrd -> H2O + dGTP + trdox | cytosol | 1.17.4.2 | - | -
rxn01522_c0: xanthine:NAD+ oxidoreductase | NADH + H+ + Urate -> H2O + NAD + XAN | cytosol | 1.1.1.204, 1.17.1.4 | - | -
rxn01544_c0: XMP:pyrophosphate phosphoribosyltransferase | PRPP + XAN -> PPi + H+ + XMP | cytosol | 2.4.2.22, 2.4.2.8 | P613_RS00495 | -
rxn05231_c0: 2'-Deoxyadenosine 5'-diphosphate:oxidized-thioredoxin 2'-oxidoreductase | ADP + trdrd -> H2O + dADP + trdox | cytosol | 1.17.4.1 | - | -
rxn00790_c0: 5-phosphoribosylamine:diphosphate phospho-alpha-D-ribosyltransferase (glutamate-amidating) | H2O + L-Glutamine + PRPP -> PPi + L-Glutamate + H+ + 5-Phosphoribosylamine | cytosol | 2.4.2.14 | - | -
rxn02895_c0: 5-Phospho-D-ribosylamine:glycine ligase (ADP-forming) | ATP + Glycine + 5-Phosphoribosylamine -> ADP + Phosphate + H+ + GAR | cytosol | 6.3.4.13 | - | -
rxn03004_c0: 10-Formyltetrahydrofolate:5'-phosphoribosylglycinamide formyltransferase | 10-Formyltetrahydrofolate + GAR -> H+ + Tetrahydrofolate + N-Formyl-GAR | cytosol | 2.1.2.2 | - | -
rxn03084_c0: 5'-Phosphoribosylformylglycinamide:L-glutamine amido-ligase (ADP-forming) | H2O + ATP + L-Glutamine + N-Formyl-GAR -> ADP + Phosphate + L-Glutamate + H+ + 5'-Phosphoribosylformylglycinamidine | cytosol | 6.3.5.3 | - | -
rxn02937_c0: 2-(Formamido)-N1-(5-phosphoribosyl)acetamidine cyclo-ligase (ADP-forming) | ATP + 5'-Phosphoribosylformylglycinamidine -> ADP + Phosphate + H+ + AIR | cytosol | 6.3.3.1 | - | -
rxn00327_c0: (S)-ureidoglycolate amidohydrolase (decarboxylating) | CO2 + 2 NH3 + Glyoxalate -> H2O + 2 H+ + Ureidoglycolate | cytosol | 3.5.1.116, 3.5.3.19 | - | -